2259133.3 (emmamglass/ProbioticsAndWomensHealth), a genome-scale metabolic model of Mesosutterella multiformis: subsystems with one or two reactions
The model file names no subsystems; reactions are grouped by the subsystem or pathway that their identifiers have in BiGG, VMH, KEGG or MetaCyc, so a group may be only a fragment of its pathway.
The model names genes by KEGG entries, such as sutk:FG381_09355. These are probably homologs, not this organism's own genes.

1. 1-deoxy-1-imino-D-erythrose 4-phosphate synthase, EC 2.2.1.1
   ribose-5-phosphate + Aminofructose 6-phosphate <=> Iminoerythrose 4-phosphate + Sedoheptulose7-phosphate  (cytosol)
   Genes: sutk:FG381_09355 or apv:Apar_0129
Subsystem: Biosynthesis of ansamycins

1. Transketolase, Putative, EC 2.2.1.1
   D-fructose-6-phosphate + Glyceraldehyde3-phosphate <=> D-Erythrose4-phosphate + D-Xylulose5-phosphate  (cytosol)
   Genes: sutk:FG381_09355 or apv:Apar_0129
2. Sedoheptulose 1,7-Bisphosphate D-Glyceraldehyde-3-Phosphate-Lyase, EC 4.1.2.-, 4.1.2.13
   Glycerone-phosphate + D-Erythrose4-phosphate <=> Sedoheptulose 1,7-bisphosphate  (cytosol)
   Genes: sutk:FG381_06510
Subsystem: Carbon fixation in photosynthetic organisms

1. Glu-Trna(Gln):L-Glutamine Amido-Ligase(Adp-Forming), EC 6.3.5.7
   L-Glutamine + Glu-tRNA(Gln) + H2O + ATP <=> Gln-tRNA(Gln) + ADP + Phosphate + L-Glutamate + H+  (cytosol)
   Genes: sutt:SUTMEG_01790 or sutk:FG381_07850 or sutk:FG381_07840
2. Asp-tRNA(Asn):L-glutamine amido-ligase (ADP-forming), EC 6.3.5.6
   Asn-tRNA(Asn) + ADP + Phosphate + L-Glutamate + 2 H+ <=> Asp-tRNA(Asn) + H2O + ATP + L-Glutamine  (cytosol)
   Genes: sutt:SUTMEG_01790 or sutk:FG381_07850 or sutk:FG381_07840
Subsystem: Aminoacyl-tRNA biosynthesis

1. Alcohol:Nad+ Oxidoreductase, EC 1.1.1.1
   (2-Naphthyl)methanol + NAD <=> 2-Naphthaldehyde + NADH + H+  (cytosol)
   Genes: dho:Dia5BBH33_05430
2. 1-Hydroxymethylnaphthalene:Nad+ Oxidoreductase, EC 1.1.1.1
   1-Naphthalenemethanol + NAD <=> 1-Naphthaldehyde + NADH + H+  (cytosol)
   Genes: dho:Dia5BBH33_05430
Subsystem: Naphthalene degradation

1. Retinol Dehydrogenase, EC 1.1.1.1, 1.1.1.105
   Retinol + NAD <=> Retinal + NADH + H+  (cytosol)
   Genes: dho:Dia5BBH33_05430 or rxy:Rxyl_2457
Subsystem: Retinol metabolism

1. GDP-mannose: D-fructose-6-phosphate 2-alpha-D-mannosyltransferase, EC 2.4.1.246
   GDP-mannose + 6-O-phosphonato-beta-D-fructofuranose <=> GDP + Mannosylfructose 6-phosphate  (cytosol)
   Genes: agc:BSY240_1856
Subsystem: mannosylfructose biosynthesis

1. epsilon-Caprolactone lactonohydrolase, EC 3.1.1.-, 3.1.1.17
   2-Oxepanone + H2O => 6-Hydroxyhexanoate + H+  (cytosol)
   Genes: lmoi:VV02_16325 or selt:BCS37_02050 or kphy:AOZ06_24390 or lmoi:VV02_08280 or salu:DC74_221 or gim:F1728_26430
2. N-cyclohexylformamide hydro-lyase, EC 4.2.1.103
   N-Cyclohexylformamide + H+ <=> Cyclohexyl isocyanide + H2O  (cytosol)
   Genes: tgr:Tgr7_1680
Subsystem: Caprolactam degradation

1. 4-epimerase, EC 5.1.3.2
   UDP-glucose <=> UDP-galactose  (cytosol)
   Genes: pacr:FXN63_23045 or bph:Bphy_2297 or pmq:PM3016_551
2. D-Galactonate hydro-lyase, EC 4.2.1.6
   D-Galactonate => 2-Dehydro-3-deoxy-D-galactonate + H2O  (cytosol)
   Genes: ibu:IB211_03129c
Subsystem: Galactose metabolism

1. octanoyl-[acp]:protein N6-octanoyltransferase, EC 2.3.1.181
   Apoprotein + Octanoyl-ACP <=> Protein N6-(octanoyl)lysine + ACP + H+  (cytosol)
   Genes: pdq:CL55_00019470
Subsystem: Lipoic acid metabolism

1. Cmp-3-Deoxy-D-Manno-Oct-2-Ulosonate:(Kdo)2-Lipid Iva 3-Deoxy-D-Manno-Oct-2-Ulosonate Transferase [(2->8) Glycosidic Bond-Forming], EC 2.4.99.14
   CMP-KDO + kdo2-lipid iva <=> Kdo3-lipid IVA + CMP + H+  (cytosol)
   Genes: hhl:Halha_2401 or sutt:SUTMEG_00450
Subsystem: Kdo transfer to lipid IVA III (Chlamydia)

1. ATP:molybdopterin adenylyltransferase, EC 2.7.7.75
   Molybdopterin + ATP <=> 5'-O-{[({[(5aR,8R,9aR)-2-amino-4-oxo-6-sulfanyl-7-sulfido-3,5,5a,8,9a,10-hexahydro-4H-pyrano[3,2-g]pteridin-8-yl]methoxy}phosphinato)oxy]phosphinato}adenosine + PPi  (cytosol)
   Genes: bbay:A4V04_07180 or rpne:NCTC8284_03738
2. Adenylyl-Molybdopterin:Molybdate Molybdate Transferase (Amp-Forming), EC 2.10.1.1
   Molybdate + H+ + 5'-O-{[({[(5aR,8R,9aR)-2-amino-4-oxo-6-sulfanyl-7-sulfido-3,5,5a,8,9a,10-hexahydro-4H-pyrano[3,2-g]pteridin-8-yl]methoxy}phosphinato)oxy]phosphinato}adenosine <=> Mo-molybdopterin + H2O + AMP  (cytosol)
   Genes: lxl:KDY119_02433 or iva:Isova_2221 or beba:BWI17_13380 or mtim:DIR46_19090 or sutk:FG381_05515 or aai:AARI_04680 or ocd:FHY55_02175
Subsystem: molybdenum cofactor biosynthesis

1. cis-Aconitate carboxy-lyase, EC 4.1.1.6
   cis-Aconitate + H+ => Itaconate + CO2  (cytosol)
   Genes: bcai:K788_0005394 or phs:C2L64_29605
Subsystem: C5-Branched dibasic acid metabolism

1. Carbonic acid hydro-lyase, EC 4.2.1.1
   H+ + H2CO3 <=> H2O + CO2  (cytosol)
   Genes: cct:CC1_06330 or alg:AQULUS_11450
Subsystem: cyanate degradation

1. 4-Methylcatechol:oxygen 2,3-oxidoreductase(decyclizing), EC 1.13.11.2
   4-Methylcatechol + O2 => 2-Hydroxy-5-methyl-cis,cis-muconic semialdehyde + H+  (cytosol)
   Genes: azr:CJ010_16550
2. 3-Methylcatechol:oxygen 2,3-oxidoreductase(decyclizing), EC 1.13.11.2
   3-Methylcatechol + O2 => 2-Hydroxy-6-oxo-hept-2,4-dienoate + H+  (cytosol)
   Genes: azr:CJ010_16550
Subsystem: Xylene degradation

1. O3-Acetyl-L-serine acetate-lyase (adding hydrogen sulfide), EC 2.5.1.47
   Selenide + O-Acetyl-L-serine <=> Selenocysteine + Acetate  (cytosol)
   Genes: lacy:A4V08_15970
Subsystem: superpathway of seleno-compound metabolism

1. D-Arabinose-5-Phosphate Aldose-Ketose-Isomerase, EC 5.3.1.13
   D-Ribulose5-phosphate <=> D-Arabinose5-phosphate  (cytosol)
   Genes: bbay:A4V04_08965
Subsystem: superpathway of (Kdo)2-lipid A biosynthesis

1. (5-L-Glutamyl)-Peptide:Taurine 5-Glutamyltransferase, EC 2.3.2.2
   Taurine + (5-L-Glutamyl)-peptide <=> 5-Glutamyl-taurine + Peptide  (cytosol)
   Genes: sutt:SUTMEG_06500 or hpaz:K756_11830
2. Acetate Kinase (Ec:2.7.2.1), EC 2.7.2.15
   ATP + Acetate <=> Acetylphosphate + ADP  (cytosol)
   Genes: achr:C2U31_11105
Subsystem: Taurine and hypotaurine metabolism

1. Biotin:CoA ligase (AMP-forming), EC 6.2.1.11, 6.3.4.10, 6.3.4.11
   BIOT + ATP => Biotinyl-5-AMP + PPi  (cytosol)
   Genes: sutt:SUTMEG_01920 or dga:DEGR_01000
2. Biotinyl-5'-AMP:apo-[carboxylase] ligase (AMP-forming), EC 6.3.4.10, 6.3.4.11, 6.3.4.15
   Apo-[carboxylase] + Biotinyl-5-AMP <=> AMP + 2 H+ + Holo-[carboxylase]  (cytosol)
   Genes: sutt:SUTMEG_01920 or dga:DEGR_01000
Subsystem: Biotin metabolism

1. 1D-myo-Inositol 1-phosphate phosphohydrolase, EC 3.1.3.25
   Inositol 1-phosphate + H2O => L-Inositol + Phosphate  (cytosol)
   Genes: aza:AZKH_2820 or aper:A0U91_02180
2. 1D-myo-Inositol 4-phosphate phosphohydrolase, EC 3.1.3.25
   Inositol 4-phosphate + H2O => Phosphate + L-Inositol  (cytosol)
   Genes: aza:AZKH_2820 or aper:A0U91_02180
Subsystem: Inositol phosphate metabolism

1. rxn04482
   (S)-4-Hydroxymandelate + FMN <=> 4-Hydroxybenzoylformate + FMNH2  (cytosol)
   Genes: bbay:A4V04_09650
Subsystem: Biosynthesis of vancomycin group antibiotics

1. Pyruvate Dehydrogenase, EC 1.2.1.-, 1.2.1.M10, 1.2.4.1
   NAD + CoA + Pyruvate <=> NADH + CO2 + Acetyl-CoA  (cytosol)
   Genes: bbay:A4V04_02980
Subsystem: pyruvate fermentation to acetate and lactate I

1. 2-Oxoglutarate dehydrogenase complex, EC 1.2.1.M9, 1.2.4.2, 1.8.1.4
   NAD + CoA + 2-Oxoglutarate <=> Succinyl-CoA + NADH + CO2  (cytosol)
   Genes: bbay:A4V04_02980 or pbh:AAW51_2273 or beba:BWI17_17515
Subsystem: superpathway of cytosolic glycolysis (plants), pyruvate dehydrogenase and TCA cycle

1. FMN reductase, EC 1.5.1.-, 1.5.1.29, 1.5.1.38
   NADPH + FMN + H+ <=> NADP + FMNH2  (cytosol)
   Genes: lde:LDBND_0931 or paea:R70723_27045 or ssm:Spirs_3135 or sala:ESZ53_04855
2. FMNH2:NAD+ oxidoreductase, EC 1.5.1.-, 1.5.1.29, 1.5.1.39
   NAD + FMNH2 <=> NADH + FMN + H+  (cytosol)
   Genes: paea:R70723_27045 or sala:ESZ53_04855
Subsystem: Butirosin and neomycin biosynthesis

1. ALAR, EC 5.1.1.1
   L-Alanine <=> D-Alanine  (cytosol)
   Genes: sutt:SUTMEG_06810
2. ALAALAr, EC 6.3.2.4
   ATP + 2 D-Alanine => ADP + Phosphate + H+ + Ala-Ala  (cytosol)
   Genes: mpy:Mpsy_1404 or emt:CPZ25_010890 or bbay:A4V04_11935
Subsystem: D-Alanine metabolism

1. rxn02527, EC 1.1.1.-
   Butanal + NADH + H+ <=> n-Butanol + NAD  (cytosol)
   Genes: salq:SYNTR_1647
2. ENZRXN-201-RXN, EC 1.1.1.-
   NADPH + H+ + Butanal <=> NADP + n-Butanol  (cytosol)
   Genes: salq:SYNTR_1647
Subsystem: Butanoate metabolism

1. GDPmannose:dolichyl-phosphate O-beta-D-mannosyltransferase, EC 2.4.1.83
   Dolichyl phosphate + H+ + GDP-mannose <=> Dolichyl phosphate D-mannose + GDP  (cytosol)
   Genes: mfe:Mefer_0790 or now:GBF35_17605
2. Dolichyl-phosphate beta-glucosyltransferase, EC 2.4.1.117
   UDP-glucose + H+ + Dolichyl phosphate <=> Dolichyl beta-D-glucosyl phosphate + UDP  (cytosol)
   Genes: pbf:CFX0092_A0658
Subsystem: N-Glycan biosynthesis

1. 5-fluoromuconolactone lactonohydrolase, EC 3.1.1.45
   5-Fluoromuconolactone + H2O <=> F- + 2 H+ + Maleylacetate  (cytosol)
   Genes: lgl:AO203_08880 or llu:AKJ09_01258
2. 4-fluoromuconolactone lactonohydrolase, EC 3.1.1.45
   4-Fluoromuconolactone + H2O <=> 2 H+ + F- + Maleylacetate  (cytosol)
   Genes: lgl:AO203_08880 or llu:AKJ09_01258
Subsystem: Fluorobenzoate degradation

1. Dienelactone Hydrolase, EC 3.1.1.45
   2-Chloro-5-methyl-cis-dienelactone + H2O <=> 2-Chloro-5-methylmaleylacetate + H+  (cytosol)
   Genes: lgl:AO203_08880 or llu:AKJ09_01258
2. Dienelactone Hydrolase, EC 3.1.1.45
   3-Chloro-2-methylmaleylacetate + H+ => 3-Chloro-2-methyldienelactone + H2O  (cytosol)
   Genes: lgl:AO203_08880 or llu:AKJ09_01258
Subsystem: Toluene degradation

1. rxn07573, EC 1.1.1.-
   3-Oxostearoyl-CoA + NADPH + H+ <=> 3-Hydroxystearoyl-CoA + NADP  (cytosol)
   Genes: nmk:CHR53_22240 or bage:BADSM9389_26200 or dwd:DSCW_59070 or sutk:FG381_05345
Subsystem: Biosynthesis of unsaturated fatty acids

1. 4-Hydroxyphthalate carboxy-lyase, EC 4.1.1.55
   4-Hydroxyphthalate + H+ => 3-Hydroxybenzoate + CO2  (cytosol)
   Genes: sutk:FG381_12310
2. 4,5-Dihydroxyphthalate Carboxy-Lyase (3,4-Dihydroxybenzoate-Forming), EC 4.1.1.55
   4,5-Dihydroxyphthalate + H+ => Protocatechuate + CO2  (cytosol)
   Genes: sutk:FG381_12310
Subsystem: Polycyclic aromatic hydrocarbon degradation

1. acetyl-CoA:demethylphosphinothricin N-acetyltransferase, EC 2.3.1.-, 2.3.1.183
   Demethylphosphinothricin + Acetyl-CoA <=> N-Adpt + CoA + H+  (cytosol)
   Genes: mmw:Mmwyl1_0493
Subsystem: Phosphonate and phosphinate metabolism

1. Udp-N-Acetyl-D-Glucosamine:Undecaprenyl-Phosphate N-Acetyl-D-Glucosamine Phosphotransferase, EC 2.7.8.33
   UDP-N-acetylglucosamine + Undecaprenylphosphate <=> Undecaprenyl diphospho N-acetyl-glucosamine + UMP  (cytosol)
   Genes: gur:Gura_3046
Subsystem: enterobacterial common antigen biosynthesis

1. R07385, EC 3.1.4.4
   Plasmenylethanolamine + H2O <=> Aminoethanol + 2-Acyl-1-(1-alkenyl)-sn-glycero-3-phosphate + H+  (cytosol)
   Genes: fsi:Flexsi_0525
Subsystem: Ether lipid metabolism

1. Glutathione: 15-HPETE oxidoreductase, EC 1.11.1.9
   15(S)-HPETE + 2 GSH => Oxidized glutathione + 15(S)-HETE + H2O  (cytosol)
   Genes: sri:SELR_pSRC200810
2. Glutathione: 5-HPETE oxidoreductase, EC 1.11.1.9
   5(S)-HPETE + 2 GSH => 5-HETE + H2O + Oxidized glutathione  (cytosol)
   Genes: sri:SELR_pSRC200810
Subsystem: Arachidonic acid metabolism

1. S-Methyl-5'-Thioinosine:Phosphate S-Methyl-5-Thio-Alpha-D-Ribosyl-Transferase, EC 2.4.2.44
   HYXN + methylthioribose-1-phosphate => 5'-Deoxy-5'-methylthioinosine + Phosphate  (cytosol)
   Genes: sutk:FG381_04140
2. S-Methyl-5'-Thioadenosine Amidohydrolase, EC 3.5.4.31
   5-Methylthioadenosine + H2O + H+ <=> 5'-Deoxy-5'-methylthioinosine + NH3  (cytosol)
   Genes: sutk:FG381_06415
Subsystem: S-methyl-5'-thioadenosine degradation III

1. Atech2, EC 4.2.1.119, 4.2.1.17, 4.2.1.55
   3-Hydroxybutanoyl-CoA <=> H2O + Crotonyl-CoA  (cytosol)
   Genes: dex:HWD60_13890
Subsystem: unsaturated, even numbered fatty acid beta-oxidation

1. R06113, EC 3.2.1.122, 3.2.1.93
   H2O + Trehalose 6-phosphate <=> beta-D-Glucose + beta-D-Glucose 6-phosphate  (cytosol)
   Genes: elp:P12B_c3817
Subsystem: trehalose degradation I (low osmolarity)

1. Sulfatide sulfohydrolase, EC 3.1.6.1, 3.1.6.8
   Sulfatide + H2O <=> Cerebroside + Sulfate + H+  (cytosol)
   Genes: pcay:FRD00_07775
Subsystem: Sphingolipid metabolism

1. Estrone 3-sulfate sulfohydrolase, EC 3.1.6.1, 3.1.6.2
   Estrone 3-sulfate + H2O => Estrone + Sulfate + H+  (cytosol)
   Genes: pcay:FRD00_07775
Subsystem: Steroid hormone biosynthesis

1. rxn44063_c
   NAD + 2-Oxoadipate <=> (3E)-2-oxohex-3-enedioate + NADH + H+  (cytosol)
Subsystem: 2-amino-3-carboxymuconate semialdehyde degradation to glutaryl-CoA

1. rxn41021_c, EC 3.7.1.9
   H2O + 2-Hydroxymuconic semialdehyde => (2Z)-2-hydroxypenta-2,4-dienoate + Formate + H+  (cytosol)
Subsystem: catechol degradation to 2-hydroxypentadienoate I

1. Reduced Flavodoxin:Dinitrogen Oxidoreductase (Atp-Hydrolysing), EC 1.19.6.1
   6 Reduced-flavodoxins + H2O + ATP + 7 H+ + N2 <=> 6 Oxidized-flavodoxins + ADP + Phosphate + 2 NH3  (cytosol)
Subsystem: nitrogen fixation II (flavodoxin)

1. rxn40789_c, EC 1.2.1.85
   H2O + NAD + 2-Hydroxymuconic semialdehyde <=> (2Z,4E)-2-hydroxyhexa-2,4-dienedioate + NADH + 2 H+  (cytosol)
Subsystem: toluene degradation IV (aerobic) (via catechol)

1. rxn45744_c
   16 Oxidized-ferredoxins + (2S)-2,3-bis{[(3R,7R,11R)-3,7,11,15-tetramethylhexadecyl]oxy}propyl phosphate <=> 2,3-Bis-O-(geranylgeranyl)glycerol 1-phosphate + 16 Reduced-ferredoxins + 16 H+  (cytosol)
2. rxn46348_c, EC 1.3.1.101
   8 NAD(P)+ + (2S)-2,3-bis{[(3R,7R,11R)-3,7,11,15-tetramethylhexadecyl]oxy}propyl phosphate <=> 8 H+ + 2,3-Bis-O-(geranylgeranyl)glycerol 1-phosphate + 8 NADH-P-OR-NOP  (cytosol)
Subsystem: archaetidylserine and archaetidylethanolamine biosynthesis

1. L-Aspartate-4-Semialdehyde Hydro-Lyase (Adding Pyruvate And Cyclizing), EC 4.2.1.52
   Pyruvate + L-Aspartate4-semialdehyde => Dihydrodipicolinate + 2 H2O + H+  (cytosol)
Subsystem: L-lysine biosynthesis I

1. NITROGENASE-RXN, EC 1.18.6.1
   16 H2O + 16 ATP + N2 + 8 Reduced-ferredoxins <=> 16 ADP + 16 Phosphate + 2 NH3 + 6 H+ + H2 + 8 Oxidized-ferredoxins  (cytosol)
Subsystem: nitrogen fixation I (ferredoxin)

1. Udp-N-Acetyl-D-Mannosamine:N-Acetyl-Beta-D-Glucosaminyldiphosphoundecaprenol Beta-1,4-N-Acetylmannosaminyltransferase, EC 2.4.1.187
   UDP-N-acetyl-D-mannosamine + Undecaprenyl diphospho N-acetyl-glucosamine <=> N-Acetyl-beta-D-mannosaminyl-1,4-N-acetyl-D- glucosaminyldiphosphoundecaprenol + UDP  (cytosol)
Subsystem: poly(ribitol phosphate) wall teichoic acid biosynthesis I (B. subtilis)

1. Farnesyl Diphosphate:Isopentenyl Diphosphate Farnesyl Cistransferase, EC 2.5.1.-
   Isopentenyldiphosphate + Farnesyldiphosphate => trans,trans,cis-Geranylgeranyl diphosphate + PPi + H+  (cytosol)
Subsystem: rubber biosynthesis

1. Trans-Rxn0-239.Cp
   Nitrite [extracellular] + Nitrate [extracellular] <=> Nitrite [cytosol] + Nitrate [cytosol]
Subsystem: nitrate reduction I (denitrification)

1. rxn41427_c, EC 2.8.1.m
   3 H+ + H2S + L-Aspartate4-semialdehyde + 2 Reduced-ferredoxins <=> H2O + Homocysteine + 2 Oxidized-ferredoxins  (cytosol)
Subsystem: L-methionine biosynthesis IV (archaea)

1. L-2-Aminoadipate-6-semialdehyde:NAD+ 6-oxidoreductase, EC 1.2.1.31
   H2O + NAD + 2-Aminoadipate 6-semialdehyde <=> NADH + 2 H+ + L-2-Aminoadipate  (cytosol)
Subsystem: Lysine degradation

1. RXN-9458.ce
   2 Fe2+ [extracellular] <=> 2 Fe2+ [cytosol]
Subsystem: iron reduction and absorption

1. benzene-1,4-diol synthase, EC 3.5.4.-
   H2O + H+ + p-Aminophenol <=> NH3 + Quinol  (cytosol)
Subsystem: 4-aminophenol degradation

1. RXN-13120
   (2Z,4E)-2-hydroxyhexa-2,4-dienedioate <=> (3E)-2-oxohex-3-enedioate  (cytosol)
Subsystem: orthanilate degradation

1. Anthranilate Hydroxylase, EC 1.14.12.1
   O2 + 3 H+ + Anthranilate + NADH-P-OR-NOP <=> CO2 + NH3 + Catechol + NAD(P)+  (cytosol)
Subsystem: indole-3-acetate degradation

1. rxn46208_c
   4-Hydroxy-2-oxovalerate <=> H2O + (2Z)-2-hydroxypenta-2,4-dienoate  (cytosol)
Subsystem: superpathway of aromatic compound degradation via 3-oxoadipate

1. (-)-Beta-Phellandrene Synthase, EC 4.2.3.52
   Geranyldiphosphate => PPi + H+ + (-)-beta-Phellandrene  (cytosol)
Subsystem: oleoresin monoterpene volatiles biosynthesis

1. aryl-ester hydrolase, EC 3.1.1.-, 3.1.1.2
   H2O + 4-Hydroxyphenylacetate <=> Acetate + Quinol  (cytosol)
Subsystem: Bisphenol degradation

1. R09996
   2 NO <=> O2 + N2  (cytosol)
Subsystem: nitrite-dependent anaerobic methane oxidation

1. RXN-11126
   2 N5-formyl-N5-hydroxy-L-ornithine + L-2,4-Diaminobutyrate + L-Glutamate + L-Lysine + L-Arginine + 2 L-Serine + L-Tyrosine + 2 L-Threonine <=> ferribactin + 12 H2O  (cytosol)
2. rxn42091_c
   11 ATP + L-Glutamate + L-Lysine + L-Arginine + 2 L-Serine + L-Tyrosine + 2 L-Threonine + L-2,4-Diaminobutyrate + 2 N5-formyl-N5-hydroxy-L-ornithine <=> H2O + 11 PPi + 11 AMP + 22 H+ + ferribactin  (cytosol)
Subsystem: pyoverdine I biosynthesis